# Inositol phosphate metabolism - Metallosphaera sedula Ron 12/II
KEGG pathway mpru00562
Organism: Metallosphaera sedula Ron 12/II (Prokaryotes > Archaea > Thermoproteota > Metallosphaera)
Projected from a reference pathway through KEGG orthologs, so not all of it need apply to this organism.
Class: Metabolism > Carbohydrate metabolism

[Reactions]
- 1D-myo-Inositol 3-phosphate => myo-Inositol. 1D-myo-Inositol 3-phosphate + H2O <=> myo-Inositol + Orthophosphate (R01187, EC 3.1.3.25). Catalysed by myo-inositol-1(or 4)-monophosphatase: DFR88_03415.
- 1-Phosphatidyl-D-myo-inositol => Inositol 1-phosphate. 1-Phosphatidyl-D-myo-inositol + H2O <=> Inositol 1-phosphate + 1,2-Diacyl-sn-glycerol (R03332, EC 3.1.4.3). Catalysed by phospholipase C: DFR88_01340.
- Inositol 1-phosphate => myo-Inositol. Inositol 1-phosphate + H2O <=> myo-Inositol + Orthophosphate (R01185, EC 3.1.3.25). Catalysed by myo-inositol-1(or 4)-monophosphatase: DFR88_03415.
- Glycerone phosphate => D-Glyceraldehyde 3-phosphate. D-Glyceraldehyde 3-phosphate <=> Glycerone phosphate (R01015, EC 5.3.1.1). Catalysed by triosephosphate isomerase (TIM): tpiA (DFR88_11055).
- myo-Inositol 4-phosphate => myo-Inositol. myo-Inositol 4-phosphate + H2O <=> myo-Inositol + Orthophosphate (R01186, EC 3.1.3.25). Catalysed by myo-inositol-1(or 4)-monophosphatase: DFR88_03415.
- D-Glucose 6-phosphate <=> 1D-myo-Inositol 3-phosphate (R07324, EC 5.5.1.4). Catalysed by myo-inositol-1-phosphate synthase: DFR88_08660, DFR88_09780.
